Galactose metabolism in Streptococcus intermedius JTH08
Subsystem of AGORA 1.03 Streptococcus intermedius JTH08, a genome-scale metabolic model of Streptococcus intermedius JTH08. It holds 10 reactions and 13 genes.

1. 6-phospho-beta-galactosidase
   H2O + Lactose 6-phosphate <-> 6-Phospho-D-galactose + D-glucose  (cytosol)

2. galactose-6-phosphate isomerase
   6-Phospho-D-galactose <-> D-Tagatose 6-phosphate  (cytosol)
   Genes: g.27005.CDS.1025 or g.27005.CDS.1524

3. 6-phospho-beta-galactosidase
   H2O + Lactose 6-phosphate -> 6-Phospho-D-galactose + beta D-glucose  (cytosol)
   Genes: g.27005.CDS.1695

4. b-galactosidase, EC 3.2.1.108, 3.2.1.23
   H2O + Lactose -> D-Galactose + D-glucose  (cytosol)
   Genes: (g.27005.CDS.1033 or g.27005.CDS.7) or (g.27005.CDS.7 or g.27005.CDS.1033)

5. Galactokinase
   ATP + D-Galactose -> ADP + (2R,3R,4S,5R,6R)-3,4,5-trihydroxy-6-(hydroxymethyl)oxan-2-yl phosphate + H+  (cytosol)
   Genes: g.27005.CDS.1618

6. Galactose-1-Phosphate Uridylyltransferase, EC 2.7.7.10, 2.7.7.64
   (2R,3R,4S,5R,6R)-3,4,5-trihydroxy-6-(hydroxymethyl)oxan-2-yl phosphate + H+ + UTP <-> Diphosphate + UDP-D-galactose(2-)  (cytosol)
   Genes: g.27005.CDS.1414

7. UDPglucose 4-Epimerase, EC 5.1.3.2
   UDPglucose <-> UDP-D-galactose(2-)  (cytosol)
   Genes: g.27005.CDS.849 or g.27005.CDS.1299 or g.27005.CDS.1439

8. UDPglucose-Hexose-1-Phosphate Uridylyltransferase, EC 2.7.7.12
   (2R,3R,4S,5R,6R)-3,4,5-trihydroxy-6-(hydroxymethyl)oxan-2-yl phosphate + UDPglucose <-> D-Glucose 1-phosphate + UDP-D-galactose(2-)  (cytosol)

9. UTP-Glucose-1-Phosphate Uridylyltransferase
   D-Glucose 1-phosphate + H+ + UTP <-> Diphosphate + UDPglucose  (cytosol)
   Genes: g.27005.CDS.1805

10. Tagatose-bisphosphate aldolase, EC 4.1.2.40
   D-Tagatose 1,6-biphosphate <-> Dihydroxyacetone phosphate + Glyceraldehyde 3-phosphate  (cytosol)
   Genes: g.27005.CDS.1423 or g.27005.CDS.884

Genes: g.27005.CDS.1695, g.27005.CDS.1025, g.27005.CDS.1524, g.27005.CDS.1618, g.27005.CDS.1414, g.27005.CDS.1805, g.27005.CDS.1033, g.27005.CDS.7, g.27005.CDS.1423, g.27005.CDS.884, g.27005.CDS.849, g.27005.CDS.1299, g.27005.CDS.1439